M_xanthus_model_V3_hdca_ttdca (BondonMickael/M_xanthus-E_coli-Predation): Alanine, aspartate and glutamate metabolism
Organism: an organism or community that the file does not name
17 reactions and 88 genes.
The model file names no subsystems; reactions are grouped by the subsystem or pathway that their identifiers have in BiGG, VMH, KEGG or MetaCyc, so a group may be only a fragment of its pathway.

1. Succinate-semialdehyde:NAD+ oxidoreductase (rxn00508_c), EC 1.2.1.24, 1.2.1.16
   H2O + NAD + 4-Oxobutanoate <-> 2 H+ + NADH + Succinate  (cytosol)
   Genes: MXAN_0607
   Rhea 13218, 13220; KEGG R00713; MetaNetX MNXR104540

2. Carbon-dioxide:ammonia ligase (ADP-forming,carbamate-phosphorylating) [c] (rxn00113_c), EC 6.3.4.16
   2 ATP + CO2 + H2O + NH3 -> 2 ADP + Carbamoylphosphate + 3 H+ + Phosphate  (cytosol)
   Genes: MXAN_1096
   Rhea 10627; KEGG R00149; MetaNetX MNXR96884

3. L-Alanine:NAD+ oxidoreductase (deaminating) (rxn00278_c), EC 1.4.1.1
   L-Alanine + H2O + NAD <-> H+ + NADH + NH3 + Pyruvate  (cytosol)
   Genes: MXAN_4146
   Rhea 18408; KEGG R00396; MetaNetX MNXR95687

4. (S)-1-pyrroline-5-carboxylate:NADP+ oxidoreductase [c] (rxn00504_c), EC 1.5.1.12
   1-Pyrroline-5-carboxylate + 2 H2O + NADP <-> L-Glutamate + H+ + NADPH  (cytosol)
   Genes: MXAN_5891
   Rhea 24885; KEGG R00708; MetaNetX MNXR106651, MNXR138986

5. L-aspartate:L-glutamine amido-ligase (AMP-forming) (rxn00416_c), EC 6.3.5.4
   L-Aspartate + ATP + L-Glutamine + H2O <-> AMP + L-Asparagine + L-Glutamate + H+ + PPi  (cytosol)
   Genes: MXAN_0301
   Rhea 12229, 12231; KEGG R00578; MetaNetX MNXR96059

6. L-Asparagine amidohydrolase (rxn00342_c), EC 3.5.1.1, 3.5.1.38
   L-Asparagine + H2O <-> L-Aspartate + NH3  (cytosol)
   Genes: MXAN_5198
   Rhea 21017, 21019; KEGG R00485; MetaNetX MNXR96056

7. L-Aspartic acid:oxygen oxidoreductase (deaminating) (rxn00262_c), EC 1.4.3.16, 1.4.3.2
   L-Aspartate + H2O + O2 <-> H2O2 + NH3 + Oxaloacetate  (cytosol)
   Genes: MXAN_4629
   Rhea 19028; KEGG R00357; MetaNetX MNXR96088

8. L-Aspartate:2-oxoglutarate aminotransferase (rxn00260_c), EC 2.6.1.1
   2-Oxoglutarate + L-Aspartate <-> L-Glutamate + Oxaloacetate  (cytosol)
   Genes: (MXAN_3386 and MXAN_1407 and MXAN_1123 and MXAN_1746 and MXAN_0556 and MXAN_1600 and MXAN_0531 and MXAN_3751) or MXAN_0212
   Rhea 21827; KEGG R00355; MetaNetX MNXR96079

9. L-glutamine:D-fructose-6-phosphate isomerase (deaminating) [c] (rxn00555_c), EC 2.6.1.16
   D-fructose-6-phosphate + L-Glutamine <-> D-Glucosamine phosphate + L-Glutamate  (cytosol)
   Genes: MXAN_1386 and MXAN_0501
   Rhea 13240, 13238; KEGG R00768; MetaNetX MNXR138476

10. L-Glutamate:NAD+ oxidoreductase (deaminating) (rxn00182_c), EC 1.4.1.2, 1.4.1.3, 1.4.1.4
   L-Glutamate + H2O + NAD <-> 2-Oxoglutarate + H+ + NADH + NH3  (cytosol)
   Genes: MXAN_5873 and MXAN_4327
   Rhea 15136; KEGG R00243; MetaNetX MNXR100085

11. L-Glutamate:NADP+ oxidoreductase (deaminating) (rxn00184_c), EC 1.4.1.3, 1.4.1.4
   L-Glutamate + H2O + NADP <-> 2-Oxoglutarate + H+ + NADPH + NH3  (cytosol)
   Genes: (MXAN_5873 and MXAN_4327) or (MXAN_5336 and MXAN_3918) or (MXAN_1287 and MXAN_3408 and MXAN_6895 and MXAN_3138 and MXAN_1306 and MXAN_0045 and MXAN_2716 and MXAN_4924 and MXAN_6872 and MXAN_5494 and MXAN_0549 and MXAN_5384 and MXAN_1840 and MXAN_4549 and MXAN_3242 and MXAN_4056 and MXAN_5334 and MXAN_3291 and MXAN_7086 and MXAN_6683 and MXAN_5701 and MXAN_0334 and MXAN_4120 and MXAN_1732 and MXAN_1034 and MXAN_5819 and MXAN_3353 and MXAN_6362 and MXAN_0477 and MXAN_2108 and MXAN_5036 and MXAN_3917 and MXAN_0417 and MXAN_6668 and MXAN_1380 and MXAN_0814 and MXAN_0170 and MXAN_7029 and MXAN_2741 and MXAN_0619 and MXAN_5278 and MXAN_6548 and MXAN_3664 and MXAN_4154 and MXAN_0193 and MXAN_2531 and MXAN_2623 and MXAN_4255 and MXAN_1704 and MXAN_5576 and MXAN_5133 and MXAN_6788 and MXAN_1877 and MXAN_3832 and MXAN_0884 and MXAN_2761 and MXAN_3968)
   Rhea 11615; KEGG R00248; MetaNetX MNXR100086

12. L-Glutamate:NADP+ oxidoreductase (transaminating) (rxn00085_c), EC 1.4.1.13
   2 L-Glutamate + NADP <-> 2-Oxoglutarate + L-Glutamine + H+ + NADPH  (cytosol)
   Genes: MXAN_1287 and MXAN_3408 and MXAN_6895 and MXAN_3138 and MXAN_1306 and MXAN_0045 and MXAN_2716 and MXAN_4924 and MXAN_6872 and MXAN_5494 and MXAN_0549 and MXAN_5384 and MXAN_1840 and MXAN_4549 and MXAN_3242 and MXAN_4056 and MXAN_5334 and MXAN_3291 and MXAN_7086 and MXAN_6683 and MXAN_3918 and MXAN_5701 and MXAN_0334 and MXAN_4120 and MXAN_1732 and MXAN_1034 and MXAN_5819 and MXAN_3353 and MXAN_6362 and MXAN_0477 and MXAN_2108 and MXAN_5036 and MXAN_3917 and MXAN_0417 and MXAN_6668 and MXAN_1380 and MXAN_0814 and MXAN_0170 and MXAN_7029 and MXAN_5336 and MXAN_2741 and MXAN_0619 and MXAN_5278 and MXAN_6548 and MXAN_3664 and MXAN_4154 and MXAN_0193 and MXAN_2531 and MXAN_2623 and MXAN_4255 and MXAN_1704 and MXAN_5576 and MXAN_5133 and MXAN_6788 and MXAN_1877 and MXAN_3832 and MXAN_0884 and MXAN_2761 and MXAN_3968
   Rhea 15504, 15503; KEGG R00114; MetaNetX MNXR100291

13. L-Glutamine amidohydrolase (rxn00189_c), EC 6.3.5.4, 3.5.1.2, 3.5.1.38, 6.3.5.5
   L-Glutamine + H2O -> L-Glutamate + NH3  (cytosol)
   Genes: MXAN_3512 and MXAN_3388 and MXAN_6851
   Rhea 15890, 15892; KEGG R00256; MetaNetX MNXR100030

14. L-Glutamate:ammonia ligase (ADP-forming) (rxn00187_c), EC 6.3.1.2
   ATP + L-Glutamate + NH3 -> ADP + L-Glutamine + H+ + Phosphate  (cytosol)
   Genes: MXAN_0912 or MXAN_5630
   Rhea 16172; KEGG R00253; MetaNetX MNXR100024

15. L-Citrulline:L-aspartate ligase (AMP-forming) (rxn01434_c), EC 6.3.4.5
   L-Aspartate + ATP + Citrulline <-> AMP + L-Argininosuccinate + H+ + PPi  (cytosol)
   Genes: MXAN_5108
   Rhea 10933, 10935; KEGG R01954; MetaNetX MNXR95949, MNXR141914

16. 2-(Nomega-L-arginino)succinate arginine-lyase (fumarate-forming) [c] (rxn00802_c), EC 4.3.2.1
   L-Argininosuccinate <-> L-Arginine + Fumarate  (cytosol)
   Genes: MXAN_5107
   Rhea 24023; KEGG R01086; MetaNetX MNXR95948

17. L-Aspartate ammonia-lyase (rxn00347_c), EC 4.3.1.1, 3.5.1.38
   L-Aspartate <-> Fumarate + NH3  (cytosol)
   Genes: MXAN_0939 and MXAN_3401
   Rhea 16604; KEGG R00490; MetaNetX MNXR96099